Metabolic pathways - Stutzerimonas stutzeri ATCC 17588 = LMG 11199 (part 8 of 8)
KEGG pathway psz01100
Organism: Stutzerimonas stutzeri ATCC 17588 = LMG 11199 (Prokaryotes > Bacteria > other Gammaproteobacteria > Stutzerimonas)
Derived from the reference map by orthology, which does not show that the pathway is active here.

Further reactions
- sn-Glycerol 3-phosphate <=> 1-Acyl-sn-glycerol 3-phosphate. Acyl phosphate + sn-Glycerol 3-phosphate <=> 1-Acyl-sn-glycerol 3-phosphate + Orthophosphate (R12241, EC 2.3.1.275). Catalysed by acyl phosphate:glycerol-3-phosphate acyltransferase: plsY (PSTAB_0611).
- 1,2-Diacyl-sn-glycerol <=> Phosphatidate. ATP + 1,2-Diacyl-sn-glycerol <=> ADP + Phosphatidate (R02240, EC 2.7.1.107). Catalysed by diacylglycerol kinase (ATP): PSTAB_0316, PSTAB_0811.
- 3-(Methylthio)propanoate <=> 1,2-Dihydroxy-5-(methylthio)pent-1-en-3-one. 1,2-Dihydroxy-5-(methylthio)pent-1-en-3-one + Oxygen <=> 3-(Methylthio)propanoate + Formate + CO (R07363, EC 1.13.11.53). Catalysed by 1,2-dihydroxy-3-keto-5-methylthiopentene dioxygenase: PSTAB_2328.
- 1-Aminocyclopropane-1-carboxylate <=> 2-Oxobutanoate. 1-Aminocyclopropane-1-carboxylate + H2O <=> 2-Oxobutanoate + Ammonia (R00997, EC 3.5.99.7). Catalysed by 1-aminocyclopropane-1-carboxylate deaminase: PSTAB_1713.
- Phytic acid <=> D-myo-Inositol 1,2,4,5,6-pentakisphosphate. Phytic acid + H2O <=> D-myo-Inositol 1,2,4,5,6-pentakisphosphate + Orthophosphate (R03371, EC 3.1.3.8). Catalysed by 3-phytase: PSTAB_1842.
- Ethanolamine <=> Acetaldehyde. Ethanolamine <=> Acetaldehyde + Ammonia (R00749, EC 4.3.1.7). Catalysed by ethanolamine ammonia-lyase large subunit: eutB (PSTAB_3645); ethanolamine ammonia-lyase small subunit: eutC (PSTAB_3646).
- CDP-diacylglycerol <=> Phosphatidylglycerophosphate. CDP-diacylglycerol + sn-Glycerol 3-phosphate <=> CMP + Phosphatidylglycerophosphate (R01801, EC 2.7.8.5). Catalysed by CDP-diacylglycerol---glycerol-3-phosphate 3-phosphatidyltransferase: pgsA (PSTAB_1981).
- Phosphatidylglycerophosphate <=> Phosphatidylglycerol. Phosphatidylglycerophosphate + H2O <=> Phosphatidylglycerol + Orthophosphate (R02029, EC 3.1.3.27). Catalysed by phosphatidylglycerophosphatase A: PSTAB_0728.
- Cardiolipin <=> Phosphatidylglycerol. 2 Phosphatidylglycerol <=> Cardiolipin + Glycerol (R07390, EC 2.7.8.-). Catalysed by cardiolipin synthase A/B: PSTAB_1048, PSTAB_2038.
- Cardiolipin <=> Phosphatidylglycerol. Phosphatidylglycerol + Phosphatidylethanolamine <=> Cardiolipin + Ethanolamine (R11062, EC 2.7.8.-). Catalysed by cardiolipin synthase C: PSTAB_0516.
- D-Glucose 6-phosphate <=> D-Glucose. ATP + D-Glucose <=> ADP + D-Glucose 6-phosphate (R00299, EC 2.7.1.2). Catalysed by glucokinase: PSTAB_2341, PSTAB_3471.
- D-Glucose 6-phosphate <=> D-Fructose 6-phosphate (R00771, EC 5.3.1.9). Catalysed by glucose-6-phosphate isomerase: PSTAB_3346.
- Glutathione <=> Cys-Gly. Glutathione + H2O <=> Cys-Gly + L-Glutamate (R00494, EC 3.4.19.13). Catalysed by gamma-glutamyltranspeptidase / glutathione hydrolase: PSTAB_2893, PSTAB_3964.
- Cys-Gly <=> Glycine + L-Cysteine. Cys-Gly + H2O <=> L-Cysteine + Glycine (R00899, EC 3.4.11.1, 3.4.11.2). Catalysed by leucyl aminopeptidase: pepA (PSTAB_3104); aminopeptidase N: pepN (PSTAB_2312).
- Glutathione <=> (5-L-Glutamyl)-L-amino acid. Glutathione + L-Amino acid <=> Cys-Gly + (5-L-Glutamyl)-L-amino acid (R01262, EC 2.3.2.2). Catalysed by gamma-glutamyltranspeptidase / glutathione hydrolase: PSTAB_2893, PSTAB_3964.
- Glutathione <=> R-S-Glutathione. RX + Glutathione <=> Halide + R-S-Glutathione (R03522, EC 2.5.1.18). Catalysed by glutathione S-transferase: PSTAB_2214, gstA (PSTAB_2371), PSTAB_2513, PSTAB_2720, PSTAB_2911, PSTAB_3212, PSTAB_3451.
- R-S-Glutathione <=> R-S-Cysteinylglycine. R-S-Glutathione + H2O <=> R-S-Cysteinylglycine + L-Glutamate (R03916, EC 2.3.2.2). Catalysed by gamma-glutamyltranspeptidase / glutathione hydrolase: PSTAB_2893, PSTAB_3964.
- R-S-Cysteinylglycine <=> S-Substituted L-cysteine. R-S-Cysteinylglycine + H2O <=> S-Substituted L-cysteine + Glycine (R04951, EC 3.4.11.1, 3.4.11.2). Catalysed by leucyl aminopeptidase: pepA; aminopeptidase N: pepN.
- Glutathione disulfide <=> Glutathione. 2 Glutathione + NADP+ <=> Glutathione disulfide + NADPH + H+ (R00115, EC 1.8.1.7). Catalysed by glutathione reductase (NADPH): PSTAB_2003.
- Glutathione disulfide <=> Glutathione. Hydrogen peroxide + 2 Glutathione <=> Glutathione disulfide + 2 H2O (R00274, EC 1.11.1.9). Catalysed by glutathione peroxidase: PSTAB_1033, PSTAB_1301, PSTAB_2515.
- L-Fucose <=> L-Fucono-1,5-lactone. L-Fucose + NAD+ <=> L-Fucono-1,5-lactone + NADH + H+ (R08926, EC 1.1.1.122). Catalysed by D-threo-aldose 1-dehydrogenase: PSTAB_1902.
- Nitroalkane <=> Nitrite. Ethylnitronate + Oxygen + Reduced FMN <=> Acetaldehyde + Nitrite + FMN + H2O (R00025, EC 1.13.12.16). Catalysed by nitronate monooxygenase: PSTAB_3821.
- Peptide <=> L-Proline. Peptide + H2O <=> L-Proline + Peptide (R00135, EC 3.4.11.5). Catalysed by proline iminopeptidase: PSTAB_0360.
- 4-Hydroxy-2-oxoglutarate <=> Glyoxylate. 4-Hydroxy-2-oxoglutarate <=> Pyruvate + Glyoxylate (R00470, EC 4.1.3.42). Catalysed by 2-dehydro-3-deoxyphosphogluconate aldolase / (4S)-4-hydroxy-2-oxoglutarate aldolase: PSTAB_2207, eda.
- L-Asparagine <=> L-Aspartate. L-Asparagine + H2O <=> L-Aspartate + Ammonia (R00485, EC 3.5.1.1). Catalysed by L-asparaginase: ansA (PSTAB_0257).
- L-Asparagine <=> L-Aspartate. ATP + L-Aspartate + L-Glutamine + H2O <=> AMP + Diphosphate + L-Asparagine + L-Glutamate (R00578, EC 6.3.5.4). Catalysed by asparagine synthase (glutamine-hydrolysing): asnB (PSTAB_1370).
- ITP <=> IMP. ITP + H2O <=> IMP + Diphosphate (R00720, EC 3.6.1.66). Catalysed by XTP/dITP diphosphohydrolase: PSTAB_1484, PSTAB_3934; nucleoside triphosphate diphosphatase: mazG.
- ITP <=> IDP. ATP + IDP <=> ADP + ITP (R00722, EC 2.7.4.6). Catalysed by nucleoside-diphosphate kinase: PSTAB_3081.
- Ethanol <=> Acetaldehyde. Ethanol + NADP+ <=> Acetaldehyde + NADPH + H+ (R00746, EC 1.1.1.2). Catalysed by alcohol dehydrogenase (NADP+): PSTAB_3063.
- Ethanol <=> Acetaldehyde. Ethanol + NAD+ <=> Acetaldehyde + NADH + H+ (R00754, EC 1.1.1.1). Catalysed by S-(hydroxymethyl)glutathione dehydrogenase / alcohol dehydrogenase: adhC; alcohol dehydrogenase, propanol-preferring: adhA.
- Mannitol <=> D-Fructose. Mannitol + NAD+ <=> D-Fructose + NADH + H+ (R00868, EC 1.1.1.67). Catalysed by mannitol 2-dehydrogenase: uxuB (PSTAB_2080).
- ADP-ribose <=> D-Ribose 5-phosphate. ADP-ribose + H2O <=> AMP + D-Ribose 5-phosphate (R01054, EC 3.6.1.13, 3.6.1.-). Catalysed by ADP-ribose diphosphatase: PSTAB_3770; ADP compounds hydrolase: nudE (PSTAB_0350).
- O-Acetyl-L-homoserine <=> L-Homocysteine. O-Acetyl-L-homoserine + Hydrogen sulfide <=> L-Homocysteine + Acetate (R01287, EC 2.5.1.49). Catalysed by O-acetylhomoserine (thiol)-lyase: metY.
- 2-Oxosuccinamate <=> Oxaloacetate. 2-Oxosuccinamate + H2O <=> Oxaloacetate + Ammonia (R00348, EC 3.5.1.3). Catalysed by omega-amidase: PSTAB_3070.
- Acyl-[acyl-carrier protein] <=> trans-2,3-Dehydroacyl-[acyl-carrier protein]. Acyl-[acyl-carrier protein] + NADP+ <=> trans-2,3-Dehydroacyl-[acyl-carrier protein] + NADPH + H+ (R01404, EC 1.3.1.10). Catalysed by enoyl-[acyl-carrier protein] reductase I: fabI.
- 5-Methylcytosine <=> Thymine. 5-Methylcytosine + H2O <=> Thymine + Ammonia (R01411, EC 3.5.4.1). Catalysed by cytosine/creatinine deaminase: codA.
- Cob(I)alamin <=> Cobamide coenzyme. ATP + Cob(I)alamin <=> Triphosphate + Cobamide coenzyme (R01492, EC 2.5.1.17). Catalysed by cob(I)alamin adenosyltransferase: PSTAB_0733, PSTAB_3205; cob(I)alamin adenosyltransferase: cobO.
- Deoxycytidine <=> dCMP. dCMP + H2O <=> Deoxycytidine + Orthophosphate (R01664, EC 3.1.3.5). Catalysed by 5'-nucleotidase: ushA; 5'/3'-nucleotidase: surE.
- Pyridoxal <=> Pyridoxamine. Pyridoxamine + H2O + Oxygen <=> Pyridoxal + Ammonia + Hydrogen peroxide (R01710, EC 1.4.3.5). Catalysed by pyridoxamine 5'-phosphate oxidase: pdxH.
- Pyridoxal <=> Pyridoxine. Pyridoxine + Oxygen <=> Pyridoxal + Hydrogen peroxide (R01711, EC 1.4.3.5). Catalysed by pyridoxamine 5'-phosphate oxidase: pdxH.
- (R)-S-Lactoylglutathione <=> (R)-Lactate. (R)-S-Lactoylglutathione + H2O <=> Glutathione + (R)-Lactate (R01736, EC 3.1.2.6). Catalysed by hydroxyacylglutathione hydrolase: PSTAB_1025, gloB (PSTAB_2139).
- O-Acetyl-L-homoserine <=> L-Homoserine. Acetyl-CoA + L-Homoserine <=> CoA + O-Acetyl-L-homoserine (R01776, EC 2.3.1.31). Catalysed by homoserine O-acetyltransferase/O-succinyltransferase: PSTAB_1891, metX.
- O-Acetyl-L-homoserine <=> L-Homocysteine. O-Acetyl-L-homoserine + Thiosulfate + Thioredoxin + H+ <=> L-Homocysteine + Sulfite + Thioredoxin disulfide + Acetate (R02026). Catalysed by O-acetylhomoserine (thiol)-lyase: metY.
- N-Methylhistamine <=> Methylimidazole acetaldehyde. N-Methylhistamine + H2O + Oxygen <=> Methylimidazole acetaldehyde + Ammonia + Hydrogen peroxide (R04674, EC 1.4.3.4). Catalysed by monoamine oxidase: PSTAB_1518.
- Nicotinamide-beta-riboside <=> Nicotinamide D-ribonucleotide. Nicotinamide D-ribonucleotide + H2O <=> Nicotinamide-beta-riboside + Orthophosphate (R02323, EC 3.1.3.5). Catalysed by 5'-nucleotidase: ushA; 5'/3'-nucleotidase: surE.
- Nicotinamide D-ribonucleotide <=> NAD+. NAD+ + H2O <=> AMP + Nicotinamide D-ribonucleotide (R00103, EC 3.6.1.22, 3.6.1.9). Catalysed by NAD+ diphosphatase: nudC; nucleoside triphosphate diphosphatase: mazG.
- Nicotinamide D-ribonucleotide <=> NAD+. ATP + Nicotinamide D-ribonucleotide <=> Diphosphate + NAD+ (R00137, EC 2.7.7.18). Catalysed by nicotinate-nucleotide adenylyltransferase: nadD.
- Nicotinamide D-ribonucleotide <=> Nicotinate D-ribonucleotide. Nicotinamide D-ribonucleotide + H2O <=> Nicotinate D-ribonucleotide + Ammonia (R02322, EC 3.5.1.42). Catalysed by nicotinamide-nucleotide amidase: PSTAB_1411, PSTAB_2024.
- Deoxyuridine <=> dUMP. dUMP + H2O <=> Deoxyuridine + Orthophosphate (R02102, EC 3.1.3.5). Catalysed by 5'-nucleotidase: ushA; 5'/3'-nucleotidase: surE.
- (R)-Lactaldehyde <=> Methylglyoxal. (R)-Lactaldehyde + NAD+ <=> Methylglyoxal + NADH + H+ (R02527, EC 1.1.1.79). Catalysed by glyoxylate/hydroxypyruvate reductase: PSTAB_1495.
- (R)-S-Lactoylglutathione <=> Methylglyoxal. (R)-S-Lactoylglutathione <=> Glutathione + Methylglyoxal (R02530, EC 4.4.1.5). Catalysed by lactoylglutathione lyase: gloA (PSTAB_1111), PSTAB_2912.
- beta-D-Fructose 6-phosphate <=> alpha-D-Glucose 6-phosphate. alpha-D-Glucose 6-phosphate <=> beta-D-Fructose 6-phosphate (R02740, EC 5.3.1.9). Catalysed by glucose-6-phosphate isomerase: PSTAB_3346.
- 3-Oxoacyl-[acyl-carrier protein] <=> (3R)-3-Hydroxyacyl-[acyl-carrier protein]. (3R)-3-Hydroxyacyl-[acyl-carrier protein] + NADP+ <=> 3-Oxoacyl-[acyl-carrier protein] + NADPH + H+ (R02767, EC 1.1.1.100). Catalysed by 3-oxoacyl-[acyl-carrier protein] reductase: PSTAB_1898, fabG, speA.
- (3R)-3-Hydroxyacyl-[acyl-carrier protein] <=> trans-2,3-Dehydroacyl-[acyl-carrier protein]. (3R)-3-Hydroxyacyl-[acyl-carrier protein] <=> trans-2,3-Dehydroacyl-[acyl-carrier protein] + H2O (R10208, EC 4.2.1.59). Catalysed by 3-hydroxyacyl-[acyl-carrier protein] dehydratase / trans-2-decenoyl-[acyl-carrier protein] isomerase: fabA; 3-hydroxyacyl-[acyl-carrier-protein] dehydratase: fabZ.
- UDP-N-acetylmuramoyl-L-alanine <=> UDP-N-acetylmuramoyl-L-alanyl-D-glutamate. ATP + UDP-N-acetylmuramoyl-L-alanine + D-Glutamate <=> ADP + Orthophosphate + UDP-N-acetylmuramoyl-L-alanyl-D-glutamate (R02783, EC 6.3.2.9). Catalysed by UDP-N-acetylmuramoylalanine--D-glutamate ligase: murD (PSTAB_0983).
- UDP-N-acetylmuramoyl-L-alanyl-gamma-D-glutamyl-L-lysine <=> UDPMurNAc(oyl-L-Ala-D-gamma-Glu-L-Lys-D-Ala-D-Ala). ATP + UDP-N-acetylmuramoyl-L-alanyl-gamma-D-glutamyl-L-lysine + D-Alanyl-D-alanine <=> ADP + Orthophosphate + UDPMurNAc(oyl-L-Ala-D-gamma-Glu-L-Lys-D-Ala-D-Ala) (R04573, EC 6.3.2.10). Catalysed by UDP-N-acetylmuramoyl-tripeptide--D-alanyl-D-alanine ligase: murF.
- UDPMurNAc(oyl-L-Ala-D-gamma-Glu-L-Lys-D-Ala-D-Ala) <=> MurAc(oyl-L-Ala-D-gamma-Glu-L-Lys-D-Ala-D-Ala)-diphospho-undecaprenol. UDPMurNAc(oyl-L-Ala-D-gamma-Glu-L-Lys-D-Ala-D-Ala) + di-trans,poly-cis-Undecaprenyl phosphate <=> UMP + MurAc(oyl-L-Ala-D-gamma-Glu-L-Lys-D-Ala-D-Ala)-diphospho-undecaprenol (R05629, EC 2.7.8.13). Catalysed by phospho-N-acetylmuramoyl-pentapeptide-transferase: mraY.
- MurAc(oyl-L-Ala-D-gamma-Glu-L-Lys-D-Ala-D-Ala)-diphospho-undecaprenol <=> Undecaprenyl-diphospho-N-acetylmuramoyl-(N-acetylglucosamine)-L-alanyl-gamma-D-glutamyl-L-lysyl-D-alanyl-D-alanine. MurAc(oyl-L-Ala-D-gamma-Glu-L-Lys-D-Ala-D-Ala)-diphospho-undecaprenol + UDP-N-acetyl-alpha-D-glucosamine <=> Undecaprenyl-diphospho-N-acetylmuramoyl-(N-acetylglucosamine)-L-alanyl-gamma-D-glutamyl-L-lysyl-D-alanyl-D-alanine + UDP (R05662, EC 2.4.1.227). Catalysed by UDP-N-acetylglucosamine--N-acetylmuramyl-(pentapeptide) pyrophosphoryl-undecaprenol N-acetylglucosamine transferase: murG.
- XTP <=> Xanthosine 5'-phosphate. XTP + H2O <=> Xanthosine 5'-phosphate + Diphosphate (R02720, EC 3.6.1.66). Catalysed by XTP/dITP diphosphohydrolase: PSTAB_1484, PSTAB_3934.
- 5-Hydroxyindoleacetaldehyde <=> Serotonin. Serotonin + H2O + Oxygen <=> 5-Hydroxyindoleacetaldehyde + Ammonia + Hydrogen peroxide (R02908, EC 1.4.3.4). Catalysed by monoamine oxidase: PSTAB_1518.
- Reduced coenzyme F420 <=> Coenzyme F420. Coenzyme F420 + Hydrogen <=> Reduced coenzyme F420 (R03025, EC 1.12.98.1). Catalysed by coenzyme F420 hydrogenase subunit beta: PSTAB_2397, PSTAB_2411.
- UDP-N-acetylmuramoyl-L-alanine <=> UDP-N-acetylmuramate. ATP + UDP-N-acetylmuramate + L-Alanine <=> ADP + Orthophosphate + UDP-N-acetylmuramoyl-L-alanine (R03193, EC 6.3.2.8). Catalysed by UDP-N-acetylmuramate--alanine ligase: murC (PSTAB_0986).
- 2-Carboxy-2,5-dihydro-5-oxofuran-2-acetate <=> 3-Carboxy-cis,cis-muconate (R03307, EC 5.5.1.2). Catalysed by 3-carboxy-cis,cis-muconate cycloisomerase: pcaB (PSTAB_1165).
- 3-Carboxy-cis,cis-muconate <=> 3,4-Dihydroxybenzoate. 3,4-Dihydroxybenzoate + Oxygen <=> 3-Carboxy-cis,cis-muconate (R01631, EC 1.13.11.3). Catalysed by protocatechuate 3,4-dioxygenase, alpha subunit: pcaG (PSTAB_1159); protocatechuate 3,4-dioxygenase, beta subunit: pcaH (PSTAB_1158).
- 2-Carboxy-2,5-dihydro-5-oxofuran-2-acetate <=> 2-Oxo-2,3-dihydrofuran-5-acetate. 2-Carboxy-2,5-dihydro-5-oxofuran-2-acetate <=> 2-Oxo-2,3-dihydrofuran-5-acetate + CO2 (R03470, EC 4.1.1.44). Catalysed by 4-carboxymuconolactone decarboxylase: PSTAB_0824, pcaC (PSTAB_1167), PSTAB_2944.
- 3'-AMP <=> Adenosine. 3'-AMP + H2O <=> Adenosine + Orthophosphate (R01562, EC 3.1.3.6). Catalysed by 5'/3'-nucleotidase: surE.
- 3'-UMP <=> Uridine. 3'-UMP + H2O <=> Uridine + Orthophosphate (R01877, EC 3.1.3.6). Catalysed by 5'/3'-nucleotidase: surE.
- Cyanate <=> Carbamate. Cyanate + H+ + HCO3- <=> CO2 + Carbamate (R03546, EC 4.2.1.104). Catalysed by cyanate lyase: cynS (PSTAB_3538).
- Carbamate <=> Carbamoyl phosphate. ATP + Carbamate <=> ADP + Carbamoyl phosphate (R01395, EC 6.3.5.5). Catalysed by carbamoyl-phosphate synthase large subunit: carB; carbamoyl-phosphate synthase small subunit: carA.
- Hydrogen selenide <=> Selenophosphoric acid. ATP + Hydrogen selenide + H2O <=> AMP + Selenophosphoric acid + Orthophosphate (R03595, EC 2.7.9.3). Catalysed by selenide, water dikinase: selD (PSTAB_1800).
- Selenophosphoric acid <=> L-Selenocysteinyl-tRNA(Sec). L-Seryl-tRNA(Sec) + Selenophosphoric acid <=> L-Selenocysteinyl-tRNA(Sec) + Orthophosphate (R08219, EC 2.9.1.1). Catalysed by L-seryl-tRNA(Ser) seleniumtransferase: selA (PSTAB_0225).
- Glutaminyl-tRNA <=> L-Glutamine. ATP + L-Glutamine + tRNA(Gln) <=> AMP + Diphosphate + Glutaminyl-tRNA (R03652, EC 6.1.1.18). Catalysed by glutaminyl-tRNA synthetase: glnS (PSTAB_1953).
- Aminoacetone <=> Methylglyoxal. Aminoacetone + H2O + Oxygen <=> Methylglyoxal + Ammonia + Hydrogen peroxide (R02529, EC 1.4.3.4). Catalysed by monoamine oxidase: PSTAB_1518.
- Phylloquinone <=> Phylloquinol. Phylloquinone + NADH + H+ <=> Phylloquinol + NAD+ (R03816, EC 1.6.5.2). Catalysed by NAD(P)H dehydrogenase (quinone): PSTAB_1535; NAD(P)H dehydrogenase (quinone): wrbA, PSTAB_2849.
- Glutaminyl-tRNA <=> L-Glutamyl-tRNA(Gln). Glutaminyl-tRNA + L-Glutamate + Orthophosphate + ADP <=> L-Glutamyl-tRNA(Gln) + L-Glutamine + ATP + H2O (R03905, EC 6.3.5.7). Catalysed by aspartyl-tRNA(Asn)/glutamyl-tRNA(Gln) amidotransferase subunit A: gatA (PSTAB_0915); aspartyl-tRNA(Asn)/glutamyl-tRNA(Gln) amidotransferase subunit B: gatB (PSTAB_0914); aspartyl-tRNA(Asn)/glutamyl-tRNA(Gln) amidotransferase subunit C: gatC (PSTAB_0916).
- 3'-CMP <=> Cytidine. 3'-CMP + H2O <=> Cytidine + Orthophosphate (R02370, EC 3.1.3.6). Catalysed by 5'/3'-nucleotidase: surE.
- 2-Hydroxyglutarate <=> 2-Hydroxyglutaryl-CoA. Acetyl-CoA + 2-Hydroxyglutarate <=> Acetate + 2-Hydroxyglutaryl-CoA (R04000, EC 2.8.3.12). Catalysed by glutaconate CoA-transferase, subunit A: catI (PSTAB_1162); glutaconate CoA-transferase, subunit B: pcaJ (PSTAB_1163).
- 3-Hydroxyisovaleryl-CoA <=> 3-Methylcrotonyl-CoA. 3-Hydroxyisovaleryl-CoA <=> 3-Methylcrotonyl-CoA + H2O (R04137, EC 4.2.1.17). Catalysed by enoyl-CoA hydratase: PSTAB_1820; 3-hydroxyacyl-CoA dehydrogenase / enoyl-CoA hydratase / 3-hydroxybutyryl-CoA epimerase / enoyl-CoA isomerase: faoA.
- (2S,3S)-3-Hydroxy-2-methylbutanoyl-CoA <=> 2-Methylacetoacetyl-CoA. (2S,3S)-3-Hydroxy-2-methylbutanoyl-CoA + NAD+ <=> 2-Methylacetoacetyl-CoA + NADH + H+ (R04203, EC 1.1.1.35). Catalysed by 3-hydroxyacyl-CoA dehydrogenase / enoyl-CoA hydratase / 3-hydroxybutyryl-CoA epimerase / enoyl-CoA isomerase: faoA.
- (2S,3S)-3-Hydroxy-2-methylbutanoyl-CoA <=> 2-Methylbut-2-enoyl-CoA. (2S,3S)-3-Hydroxy-2-methylbutanoyl-CoA <=> 2-Methylbut-2-enoyl-CoA + H2O (R04204, EC 4.2.1.17). Catalysed by enoyl-CoA hydratase: PSTAB_1820; 3-hydroxyacyl-CoA dehydrogenase / enoyl-CoA hydratase / 3-hydroxybutyryl-CoA epimerase / enoyl-CoA isomerase: faoA.
- 2-Methylbut-2-enoyl-CoA <=> (S)-2-Methylbutanoyl-CoA. (S)-2-Methylbutanoyl-CoA + Acceptor <=> 2-Methylbut-2-enoyl-CoA + Reduced acceptor (R03172, EC 1.3.8.1, 1.3.8.7). Catalysed by butyryl-CoA dehydrogenase: PSTAB_1812; acyl-CoA dehydrogenase: acd, PSTAB_2082, PSTAB_3524.
- 5-Hydroxykynurenamine <=> 4,6-Dihydroxyquinoline. 5-Hydroxykynurenamine + H2O + Oxygen <=> 4,6-Dihydroxyquinoline + Ammonia + Hydrogen peroxide + H2O (R04908, EC 1.4.3.4). Catalysed by monoamine oxidase: PSTAB_1518.
- Selenohomocysteine <=> L-Selenomethionine. Selenohomocysteine + 5-Methyltetrahydropteroyltri-L-glutamate <=> L-Selenomethionine + Tetrahydropteroyltri-L-glutamate (R09365, EC 2.1.1.13, 2.1.1.14). Catalysed by 5-methyltetrahydrofolate--homocysteine methyltransferase: metH; 5-methyltetrahydropteroyltriglutamate--homocysteine methyltransferase: metE.
- L-Selenomethionine <=> Selenomethionyl-tRNA(Met). ATP + L-Selenomethionine + tRNA(Met) <=> AMP + Diphosphate + Selenomethionyl-tRNA(Met) (R04773, EC 6.1.1.10). Catalysed by methionyl-tRNA synthetase: metG (PSTAB_1253).
- Guanosine 3'-phosphate <=> Guanosine. Guanosine 3'-phosphate + H2O <=> Guanosine + Orthophosphate (R02148, EC 3.1.3.6). Catalysed by 5'/3'-nucleotidase: surE.
- Ethanol <=> Acetaldehyde. Ethanol + 2 Ferricytochrome c <=> 2 Ferrocytochrome c + Acetaldehyde + 2 H+ (R05198, EC 1.1.2.8). Catalysed by alcohol dehydrogenase (cytochrome c): PSTAB_2150, PSTAB_2156.
- trans-3-Chloroallyl aldehyde <=> trans-3-Chloro-2-propene-1-ol. trans-3-Chloro-2-propene-1-ol + NAD+ <=> trans-3-Chloroallyl aldehyde + NADH + H+ (R05233, EC 1.1.1.1). Catalysed by S-(hydroxymethyl)glutathione dehydrogenase / alcohol dehydrogenase: adhC; alcohol dehydrogenase, propanol-preferring: adhA.
- cis-3-Chloroallyl aldehyde <=> cis-3-Chloro-2-propene-1-ol. cis-3-Chloro-2-propene-1-ol + NAD+ <=> cis-3-Chloroallyl aldehyde + NADH + H+ (R05234, EC 1.1.1.1). Catalysed by S-(hydroxymethyl)glutathione dehydrogenase / alcohol dehydrogenase: adhC; alcohol dehydrogenase, propanol-preferring: adhA.
- Chloroacetaldehyde <=> 2-Chloroethanol. 2-Chloroethanol + 2 Ferricytochrome c <=> Chloroacetaldehyde + 2 Ferrocytochrome c + 2 H+ (R05285, EC 1.1.2.8). Catalysed by alcohol dehydrogenase (cytochrome c): PSTAB_2150, PSTAB_2156.
- cis-2-Chloro-4-carboxymethylenebut-2-en-1,4-olide <=> 2-Chloromaleylacetate. cis-2-Chloro-4-carboxymethylenebut-2-en-1,4-olide + H2O <=> 2-Chloromaleylacetate (R05511, EC 3.1.1.45). Catalysed by carboxymethylenebutenolidase: PSTAB_2988.
- Biuret <=> Urea-1-carboxylate. Biuret + H2O <=> Urea-1-carboxylate + Ammonia (R05563, EC 3.5.1.84). Catalysed by biuret amidohydrolase: PSTAB_1895.
- L-Allothreonine <=> Glycine. L-Allothreonine <=> Glycine + Acetaldehyde (R06171, EC 4.1.2.48). Catalysed by threonine aldolase: PSTAB_1309, ltaA.
- 2-Fluorobenzoate <=> 2-Fluorocyclohexadiene-cis,cis-1,2-diol-1-carboxylate. 2-Fluorobenzoate + NADH + H+ + Oxygen <=> 2-Fluorocyclohexadiene-cis,cis-1,2-diol-1-carboxylate + NAD+ (R08100, EC 1.14.12.10). Catalysed by benzoate/toluate 1,2-dioxygenase subunit alpha: benA; benzoate/toluate 1,2-dioxygenase subunit beta: benB; benzoate/toluate 1,2-dioxygenase reductase component: benC.
- 3-Fluorobenzoate <=> 5-Fluorocyclohexadiene-cis,cis-1,2-diol-1-carboxylate. 3-Fluorobenzoate + NADH + H+ + Oxygen <=> 5-Fluorocyclohexadiene-cis,cis-1,2-diol-1-carboxylate + NAD+ (R08109, EC 1.14.12.10). Catalysed by benzoate/toluate 1,2-dioxygenase subunit alpha: benA; benzoate/toluate 1,2-dioxygenase subunit beta: benB; benzoate/toluate 1,2-dioxygenase reductase component: benC.
- 4-Fluorocatechol <=> 3-Fluoro-cis,cis-muconate. 4-Fluorocatechol + Oxygen <=> 3-Fluoro-cis,cis-muconate (R08115, EC 1.13.11.1). Catalysed by catechol 1,2-dioxygenase: catA.
- 3-Fluoro-cis,cis-muconate <=> 4-Fluoromuconolactone (R08116, EC 5.5.1.1). Catalysed by muconate cycloisomerase: catB.
- 4-Fluoromuconolactone <=> 2-Maleylacetate. 4-Fluoromuconolactone + H2O <=> 2-Maleylacetate + Hydrofluoric acid (R08121, EC 3.1.1.45). Catalysed by carboxymethylenebutenolidase: PSTAB_2988.
- 4-Fluorobenzoate <=> 4-Fluorocyclohexadiene-cis,cis-1,2-diol-1-carboxylate. 4-Fluorobenzoate + NADH + H+ + Oxygen <=> 4-Fluorocyclohexadiene-cis,cis-1,2-diol-1-carboxylate + NAD+ (R08110, EC 1.14.12.10). Catalysed by benzoate/toluate 1,2-dioxygenase subunit alpha: benA; benzoate/toluate 1,2-dioxygenase subunit beta: benB; benzoate/toluate 1,2-dioxygenase reductase component: benC.
- Linamarin <=> Acetone cyanohydrin. Linamarin + H2O <=> Acetone cyanohydrin + beta-D-Glucose (R10040, EC 3.2.1.21). Catalysed by beta-glucosidase: bglX.
- (S)-2-Aminobutanoate <=> 2-Oxobutanoate. (S)-2-Aminobutanoate + 2-Oxoglutarate <=> 2-Oxobutanoate + L-Glutamate (R10991, EC 2.6.1.42). Catalysed by branched-chain amino acid aminotransferase: ilvE.
- (S)-2-Aminobutanoate <=> gamma-L-Glutamyl-L-2-aminobutyrate. ATP + L-Glutamate + (S)-2-Aminobutanoate <=> ADP + Orthophosphate + gamma-L-Glutamyl-L-2-aminobutyrate (R10993, EC 6.3.2.2). Catalysed by glutamate---cysteine ligase: gshA.
- gamma-L-Glutamyl-L-2-aminobutyrate <=> Ophthalmate. ATP + gamma-L-Glutamyl-L-2-aminobutyrate + Glycine <=> ADP + Orthophosphate + Ophthalmate (R10994, EC 6.3.2.3). Catalysed by glutathione synthase: gshB.
- H. pylori KDO2-lipid IVA <=> Stearoyl-KDO2-lipid IVA. Octadecanoyl-[acyl-carrier protein] + H. pylori KDO2-lipid IVA <=> Stearoyl-KDO2-lipid IVA + Acyl-carrier protein (R12193, EC 2.3.1.-). Catalysed by Kdo2-lipid IVA lauroyltransferase/acyltransferase: PSTAB_0018, htrB.
- Acyl-[acyl-carrier protein] <=> Acyl phosphate. Acyl-[acyl-carrier protein] + Orthophosphate <=> Acyl phosphate + Acyl-carrier protein (R12240, EC 2.3.1.274). Catalysed by phosphate acyltransferase: plsX (PSTAB_2605).
- Daidzin <=> Daidzein. Daidzin + H2O <=> Daidzein + beta-D-Glucose (R13051, EC 3.2.1.21). Catalysed by beta-glucosidase: bglX.
- Acyl-[acyl-carrier protein] + Malonyl-[acyl-carrier protein] <=> 3-Oxoacyl-[acyl-carrier protein] + CO2 + Acyl-carrier protein (R02768, EC 2.3.1.179, 2.3.1.41). Catalysed by 3-oxoacyl-[acyl-carrier-protein] synthase I: fabB; 3-oxoacyl-[acyl-carrier-protein] synthase II: fabF.

Other genes on the map
- ccoN (PSTAB_1738): cytochrome c oxidase, cbb3-type, subunit I [K00404; EC 7.1.1.9]
- ccoN (PSTAB_1741): cbb3-type cytochrome c oxidase subunit I [K00404; EC 7.1.1.9]
- ccoN (PSTAB_3513): cbb3-type cytochrome c oxidase subunit I [K00404; EC 7.1.1.9]
- PSTAB_1737: cytochrome c oxidase, cbb3-type, subunit II [K00405]
- ccoO (PSTAB_1740): cbb3-type cytochrome c oxidase subunit II [K00405]
- PSTAB_1735: cytochrome c oxidase, cbb3-type, subunit III [K00406]
- PSTAB_1739: cytochrome c oxidase, cbb3-type, subunit III [K00406]
- ccoQ (PSTAB_1736): cytochrome c oxidase, cbb3-type, CcoQ subunit [K00407]
- petA (PSTAB_0966): ubiquinol--cytochrome c reductase, iron-sulfur subunit [K00411; EC 7.1.1.8]
- petB (PSTAB_0967): ubiquinol--cytochrome c reductase, cytochrome b [K00412]
- petC (PSTAB_0968): ubiquinol--cytochrome c reductase, cytochrome c1 [K00413]
- PSTAB_0066: fatty acid desaturase [K00507; EC 1.14.19.1]
- atpB (PSTAB_4200): F0F1 ATP synthase subunit A [K02108]
- atpF (PSTAB_4198): ATP synthase B chain [K02109]
- atpE (PSTAB_4199): F0F1 ATP synthase subunit C [K02110]
- atpA (PSTAB_4196): F0F1 ATP synthase subunit alpha [K02111; EC 7.1.2.2, 7.2.2.1]
- atpD (PSTAB_4194): F0F1 ATP synthase subunit beta [K02112; EC 7.1.2.2, 7.2.2.1]
- atpH (PSTAB_4197): ATP synthase delta chain [K02113]
- atpC (PSTAB_4193): F0F1 ATP synthase subunit epsilon [K02114]
- atpG (PSTAB_4195): F0F1 ATP synthase subunit gamma [K02115]
- ctaG (PSTAB_4150): cytochrome C oxidase assembly protein [K02258]
- coxA (PSTAB_4149): cytochrome c oxidase, subunit I [K02274; EC 7.1.1.9]
- PSTAB_1750: heme/copper-type cytochrome/quinol oxidase, subunit 2 [K02275; EC 7.1.1.9]
- coxB (PSTAB_4148): cytochrome c oxidase, subunit II [K02275; EC 7.1.1.9]
- PSTAB_4151: cytochrome c oxidase, subunit III [K02276; EC 7.1.1.9]
- waaC (PSTAB_3799): lipopolysaccharide heptosyltransferase I [K02841; EC 2.4.99.23]
- rfaF (PSTAB_3800): heptosyltransferase II [K02843; EC 2.4.99.24]
- rfaG (PSTAB_3798): UDP-glucose:(heptosyl) LPS alpha 1,3-glucosyltransferase WaaG [K02844; EC 2.4.1.-]
- PSTAB_3797: lipopolysaccharide core biosynthesis protein WaaP [K02848; EC 2.7.1.235]
- ftsI (PSTAB_0979): penicillin-binding protein 3 [K03587; EC 3.4.16.4]
- mtgA (PSTAB_3942): monofunctional biosynthetic peptidoglycan transglycosylase [K03814; EC 2.4.99.28]
- PSTAB_3605: NADH dehydrogenase [K03885; EC 1.6.5.9]
- mrcB (PSTAB_3308): penicillin-binding protein [K05365; EC 2.4.99.28, 3.4.16.4]
- ponA (PSTAB_0589): penicillin-binding protein 1A [K05366; EC 2.4.99.28, 3.4.16.4]
- mrdA (PSTAB_3736): penicillin-binding protein 2 [K05515; EC 3.4.16.4]
- dacA (PSTAB_3732): D-alanyl-D-alanine carboxypeptidase [K07258; EC 3.4.16.4]
- dacB (PSTAB_2285): D-alanyl-D-alanine carboxypeptidase [K07259; EC 3.4.16.4, 3.4.21.-]
- nirM (PSTAB_3503): Investigation Of The Solution Conformation [K08738]
- PSTAB_3996: methyl-accepting chemotaxis protein [K08738]
- PSTAB_1749: cytochrome c oxidase, subunit I [K15408; EC 7.1.1.9]
- PSTAB_3485: hypothetical protein [K24843]

Modules complete in this genome
- Valine/isoleucine biosynthesis, pyruvate => valine / 2-oxobutanoate => isoleucine (M00019)
- Serine biosynthesis, glycerate-3P => serine (M00020)
- Cysteine biosynthesis, serine => cysteine (M00021)
- Shikimate pathway, phosphoenolpyruvate + erythrose-4P => chorismate (M00022)
- Tryptophan biosynthesis, chorismate => tryptophan (M00023)
- Phenylalanine biosynthesis, chorismate => phenylpyruvate => phenylalanine (M00024)
- Riboflavin biosynthesis, plants and bacteria, GTP => riboflavin/FMN/FAD (M00125)
- Tetrahydrofolate biosynthesis, GTP => THF (M00126)
- C10-C20 isoprenoid biosynthesis, bacteria (M00364)
- Histidine biosynthesis, PRPP => histidine (M00026)
- De novo purine biosynthesis, PRPP + glutamine => IMP (M00048)
- Adenine ribonucleotide biosynthesis, IMP => ADP,ATP (M00049)
- Guanine ribonucleotide biosynthesis, IMP => GDP,GTP (M00050)
- Pyrimidine ribonucleotide biosynthesis, UMP => UDP/UTP,CDP/CTP (M00052)
- Cytochrome c oxidase, cbb3-type (M00156)
- Ectoine biosynthesis, aspartate => ectoine (M00033)
- Deoxyribonucleotide biosynthesis, ADP/GDP/CDP/UDP => dATP/dGTP/dCTP/dUTP (M00053)
- Tyrosine biosynthesis, chorismate => arogenate => tyrosine (M00040)
- beta-Oxidation, acyl-CoA synthesis (M00086)
- CMP-KDO biosynthesis, ribulose-5P => CMP-KDO (M00063)
- Tyrosine degradation, tyrosine => homogentisate (M00044)
- Succinate dehydrogenase, prokaryotes (M00149)
- Citrate cycle, first carbon oxidation, oxaloacetate => 2-oxoglutarate (M00010)
- Citrate cycle, second carbon oxidation, 2-oxoglutarate => oxaloacetate (M00011)
- Glycolysis, core module involving three-carbon compounds (M00002)
- Gluconeogenesis, oxaloacetate => fructose-6P (M00003)
- PRPP biosynthesis, ribose-5P => PRPP (M00005)
- Glycolysis (Embden-Meyerhof pathway), glucose => pyruvate (M00001)
- NAD biosynthesis, aspartate => quinolinate => NAD (M00115)
- Ubiquinone biosynthesis, prokaryotes, chorismate (+ polyprenyl-PP) => ubiquinol (M00117)
- Glutathione biosynthesis, glutamate => glutathione (M00118)
- Pantothenate biosynthesis, valine/L-aspartate => pantothenate (M00119)
- Pentose phosphate pathway, non-oxidative phase, fructose-6P => ribose-5P (M00007)
- Entner-Doudoroff pathway, glucose-6P => glyceraldehyde-3P + pyruvate (M00008)
- Citrate cycle (TCA cycle, Krebs cycle) (M00009)
- Proline biosynthesis, glutamate => proline (M00015)
- Lysine biosynthesis, succinyl-DAP pathway, aspartate => lysine (M00016)
- Threonine biosynthesis, aspartate => homoserine => threonine (M00018)
- Heme biosynthesis, plants and bacteria, glutamate => heme (M00121)
- Cobalamin biosynthesis, cobyrinate a,c-diamide => cobalamin (M00122)
- Biotin biosynthesis, pimeloyl-ACP/CoA => biotin (M00123)
- Pyridoxal phosphate biosynthesis, erythrose-4P => pyridoxal-P (M00124)
- C5 isoprenoid biosynthesis, non-mevalonate pathway (M00096)
- Lycopene biosynthesis, geranylgeranyl-PP => lycopene (M00097)
- Assimilatory sulfate reduction, sulfate => H2S (M00176)
- Denitrification, nitrate => nitrogen (M00529)
- Cytochrome bc1 complex respiratory unit (M00151)
- Cytochrome c oxidase, prokaryotes (M00155)
- UDP-Glc biosynthesis, Glc => UDP-Glc (M00549)
- Betaine biosynthesis, choline => betaine (M00555)
- Glycine cleavage system (M00621)
- Assimilatory nitrate reduction, nitrate => ammonia (M00531)
- Dissimilatory nitrate reduction, nitrate => ammonia (M00530)
- Catechol ortho-cleavage, catechol => 3-oxoadipate (M00568)
- Isoleucine biosynthesis, threonine => 2-oxobutanoate => isoleucine (M00570)
- Pimeloyl-ACP biosynthesis, BioC-BioH pathway, malonyl-ACP => pimeloyl-ACP (M00572)
- F-type ATPase, prokaryotes and chloroplasts (M00157)
- Phosphate acetyltransferase-acetate kinase pathway, acetyl-CoA => acetate (M00579)
- Leucine biosynthesis, 2-oxoisovalerate => 2-oxoisocaproate (M00432)
- Fatty acid biosynthesis, elongation (M00083)
- Pyruvate oxidation, pyruvate => acetyl-CoA (M00307)
- beta-Oxidation (M00087)
- Phosphatidylethanolamine (PE) biosynthesis, PA => PS => PE (M00093)
- Arginine biosynthesis, ornithine => arginine (M00844)
- Siroheme biosynthesis, glutamyl-tRNA => siroheme (M00846)
- Glycogen degradation, glycogen => glucose-6P (M00855)
- dTDP-L-Rha biosynthesis, Glc-1P => dTDP-L-Rha (M00793)
- Lipoic acid biosynthesis, plants and bacteria, octanoyl-ACP => dihydrolipoyl-E2/H (M00881)
- Molybdenum cofactor biosynthesis, GTP => molybdenum cofactor (M00880)
- Pyrimidine deoxyribonucleotide biosynthesis, UDP => dTTP (M00938)
- Pyrimidine degradation, uracil => 3-hydroxypropanoate (M00939)
- Proline degradation, proline => glutamate (M00970)
- Guanine ribonucleotide degradation, GMP => Urate (M00959)
- UDP-GlcNAc biosynthesis, prokaryotes, Fru-6P => UDP-GlcNAc (M00909)
- Adenine ribonucleotide degradation, AMP => Urate (M00958)
- Ubiquinone biosynthesis, O2-independent, prokaryotes, chorismate (+ polyprenyl-PP) => ubiquinol (M00989)
- UDP-MurNAc biosynthesis, Fru-6P => UDP-MurNAc (M00995)
- PreQ1 biosynthesis, GTP => 7-Aminomethyl-7-deazaguanine (M00988)
- UDP-MurNAc biosynthesis, anhMurNAc => UDP-MurNAc (M00996)
- UDP-Galf biosynthesis, UDP-Glc => UDP-Galf (M01004)
- Zeaxanthin biosynthesis, lycopene => beta-carotene => zeaxanthin (M01045)
- Methylcitrate cycle (M00982)
- GDP-Man biosynthesis, Fru-6P => GDP-Man (M01000)
